A KEGG organism pathway
Organism: Shewanella sp. JNE2 (Prokaryotes > Bacteria > other Gammaproteobacteria > Shewanella)
The steps and any description are KEGG's general ones. This genome's genes are matched to them by orthology.

## Reactions
Acetaldehyde => Acetyl-CoA. Acetaldehyde + CoA + NAD+ <=> Acetyl-CoA + NADH + H+ (R00228, EC 1.2.1.10). Catalysed by acetaldehyde dehydrogenase / alcohol dehydrogenase: adhE (MZ182_09055).
Phenol => 4-Hydroxybenzoate. 4-Hydroxybenzoate <=> Phenol + CO2 (R01238, EC 4.1.1.61). Catalysed by flavin prenyltransferase: MZ182_03790.
1-Hydroxymethylnaphthalene => 1-Naphthaldehyde. 1-Hydroxymethylnaphthalene + NAD+ <=> 1-Naphthaldehyde + NADH + H+ (R06917, EC 1.1.1.1). Catalysed by S-(hydroxymethyl)glutathione dehydrogenase / alcohol dehydrogenase: MZ182_10880; acetaldehyde dehydrogenase / alcohol dehydrogenase: adhE; alcohol dehydrogenase: yiaY (MZ182_05940).
(2-Naphthyl)methanol => 2-Naphthaldehyde. (2-Naphthyl)methanol + NAD+ <=> 2-Naphthaldehyde + NADH + H+ (R06927, EC 1.1.1.1). Catalysed by S-(hydroxymethyl)glutathione dehydrogenase / alcohol dehydrogenase: MZ182_10880; acetaldehyde dehydrogenase / alcohol dehydrogenase: adhE; alcohol dehydrogenase: yiaY.

This pathway is Degradation of aromatic compounds - Shewanella sp. JNE2.
KEGG pathway shej01220
Class: Pathway map
